# Glycerolipid metabolism - Chlamydia pneumoniae J138
KEGG pathway cpj00561
Organism: Chlamydia pneumoniae J138 (Prokaryotes > Bacteria > Chlamydiota > Chlamydia)
Derived from the reference map by orthology, which does not show that the pathway is active here.
Class: Metabolism > Lipid metabolism

Triacylglycerol biosynthesis (module M00089, partly present):
(1) sn-Glycerol 3-phosphate => 1-Acyl-sn-glycerol 3-phosphate. sn-Glycerol 3-phosphate + Acyl-CoA <=> 1-Acyl-sn-glycerol 3-phosphate + CoA (R00851, EC 2.3.1.15). Catalysed by glycerol-3-phosphate O-acyltransferase: plsB.
(2) 1-Acyl-sn-glycerol 3-phosphate => Phosphatidate. Phosphatidate + CoA <=> 1-Acyl-sn-glycerol 3-phosphate + Acyl-CoA (R02241, EC 2.3.1.51). Catalysed by 1-acyl-sn-glycerol-3-phosphate acyltransferase: CPj0921, plsC.
(3) Phosphatidate => 1,2-Diacyl-sn-glycerol. Reaction R02239. No gene is listed for this step.
(4) 1,2-Diacyl-sn-glycerol => Triacylglycerol. Reaction R02251. No gene is listed for this step.

Further reactions:
* Acyl-[acyl-carrier protein] => Acyl phosphate. Acyl-[acyl-carrier protein] + Orthophosphate <=> Acyl phosphate + Acyl-carrier protein (R12240, EC 2.3.1.274). Catalysed by phosphate acyltransferase: plsX.
